# Propanoate metabolism - Neisseria meningitidis MC58 (serogroup B)
KEGG pathway nme00640
Organism: Neisseria meningitidis MC58 (serogroup B) (Prokaryotes > Bacteria > Betaproteobacteria > Neisseria)
Genes are placed on KEGG's reference pathway by orthology. The organism may not use every step.
Class: Metabolism > Carbohydrate metabolism

Methylcitrate cycle (module M00982, complete in this genome)
Step 1: Oxaloacetate + Propanoyl-CoA <=> 2-Methylcitrate. 2-Methylcitrate + CoA <=> Propanoyl-CoA + Oxaloacetate + H2O (R00931, EC 2.3.3.5). Catalysed by 2-methylcitrate synthase: pprC (NMB0431).
Step 2: 2-Methylcitrate => 2-Methyl-trans-aconitate. 2-Methylcitrate <=> 2-Methyl-trans-aconitate + H2O (R11263, EC 4.2.1.117). Catalysed by 2-methylcitrate dehydratase (2-methyl-trans-aconitate forming): acnA (NMB0433).
Step 3: 2-Methyl-trans-aconitate <=> (Z)-But-2-ene-1,2,3-tricarboxylate (R11264, EC 5.3.3.-). Catalysed by 2-methylaconitate isomerase: NMB0434.
Step 4: (Z)-But-2-ene-1,2,3-tricarboxylate <=> (2S,3R)-3-Hydroxybutane-1,2,3-tricarboxylate. (2S,3R)-3-Hydroxybutane-1,2,3-tricarboxylate <=> (Z)-But-2-ene-1,2,3-tricarboxylate + H2O (R04425, EC 4.2.1.99). Catalysed by aconitate hydratase 2 / 2-methylisocitrate dehydratase: acnB (NMB1572).
Step 5: (2S,3R)-3-Hydroxybutane-1,2,3-tricarboxylate <=> Succinate. (2S,3R)-3-Hydroxybutane-1,2,3-tricarboxylate <=> Pyruvate + Succinate (R00409, EC 4.1.3.30). Catalysed by methylisocitrate lyase: NMB0430.
Step 6: Succinate => Fumarate. Quinone + Succinate <=> Hydroquinone + Fumarate (R02164, EC 1.3.5.1). Catalysed by succinate dehydrogenase flavoprotein subunit: sdhA (NMB0950); succinate dehydrogenase iron-sulfur subunit: sdhB (NMB0951); succinate dehydrogenase cytochrome b subunit: sdhC (NMB0948); succinate dehydrogenase membrane anchor subunit: sdhD (NMB0949).
Step 7: Fumarate => (S)-Malate. (S)-Malate <=> Fumarate + H2O (R01082, EC 4.2.1.2). Catalysed by fumarate hydratase, class I: fumB (NMB1613); fumarate hydratase, class II: fumC (NMB1458).
Step 8: (S)-Malate => Oxaloacetate. (S)-Malate + Quinone <=> Oxaloacetate + Hydroquinone (R00361, EC 1.1.5.4). Catalysed by malate dehydrogenase (quinone): yojH (NMB2096).

Further reactions
Propanoyl phosphate <=> Propanoyl-CoA. Propanoyl-CoA + Orthophosphate <=> Propanoyl phosphate + CoA (R00921, EC 2.3.1.8). Catalysed by phosphate acetyltransferase: NMB0631.
Enzyme N6-(dihydrolipoyl)lysine => Enzyme N6-(lipoyl)lysine. Enzyme N6-(dihydrolipoyl)lysine + NAD+ <=> Enzyme N6-(lipoyl)lysine + NADH + H+ (R07618, EC 1.8.1.4). Catalysed by dihydrolipoyl dehydrogenase: NMB0947, lpdA1 (NMB0957), lpdA2 (NMB1344).
Propanoate <=> Propanoyl phosphate. ATP + Propanoate <=> ADP + Propanoyl phosphate (R01353, EC 2.7.2.1). Catalysed by acetate kinase: ackA-1 (NMB0435), ackA-2 (NMB1518).
Acetyl-CoA => Malonyl-CoA. ATP + Acetyl-CoA + HCO3- <=> ADP + Orthophosphate + Malonyl-CoA (R00742, EC 6.4.1.2). Catalysed by acetyl-CoA carboxylase, biotin carboxylase subunit: accC (NMB1861); acetyl-CoA carboxylase carboxyl transferase subunit alpha: accA-1 (NMB1139), accA-2 (NMB1177); acetyl-CoA carboxylase carboxyl transferase subunit beta: accD (NMB0679); acetyl-CoA carboxylase biotin carboxyl carrier protein: accB (NMB1860).
Succinate <=> Succinyl-CoA. ATP + Succinate + CoA <=> ADP + Orthophosphate + Succinyl-CoA (R00405, EC 6.2.1.5). Catalysed by succinyl-CoA synthetase alpha subunit: sucD (NMB0960); succinyl-CoA synthetase beta subunit: sucC (NMB0959).

Modules complete in this genome
Methylcitrate cycle (M00982)
